Cardiolipin Biosynthesis CL(i-13:0/18:0/i-18:0/i-20:0) (SMP0240140)

Organism: Homo sapiens
Category: Metabolite Pathway / Metabolic

Summary:
Cardiolipin (CL) is an important component of the inner mitochondrial membrane where it constitutes about 20% of the total lipid composition. It is essential for the optimal function of numerous enzymes that are involved in mitochondrial energy metabolism (Wikipedia). Cardiolipin biosynthesis occurs mainly in the mitochondria, but there also exists an alternative synthesis route for CDP-diacylglycerol that takes place in the endoplasmic reticulum. This second route may supplement this pathway. All membrane-localized enzymes are coloured dark green in the image. First, dihydroxyacetone phosphate (or glycerone phosphate) from glycolysis is used by the cytosolic enzyme glycerol-3-phosphate dehydrogenase [NAD(+)] to synthesize sn-glycerol 3-phosphate. Second, the mitochondrial outer membrane enzyme glycerol-3-phosphate acyltransferase esterifies an acyl-group to the sn-1 position of sn-glycerol 3-phosphate to form 1-acyl-sn-glycerol 3-phosphate (lysophosphatidic acid or LPA). Third, the enzyme 1-acyl-sn-glycerol-3-phosphate acyltransferase converts LPA into phosphatidic acid (PA or 1,2-diacyl-sn-glycerol 3-phosphate) by esterifying an acyl-group to the sn-2 position of the glycerol backbone. PA is then transferred to the inner mitochondrial membrane to continue cardiolipin synthesis. Fourth, magnesium-dependent phosphatidate cytidylyltransferase catalyzes the conversion of PA into CDP-diacylglycerol. Fifth, CDP-diacylglycerol--glycerol-3-phosphate 3-phosphatidyltransferase synthesizes phosphatidylglycerophosphate (PGP). Sixth, phosphatidylglycerophosphatase and protein-tyrosine phosphatase dephosphorylates PGP to form phosphatidylglycerol (PG). Last, cardiolipin synthase catalyzes the synthesis of cardiolipin by transferring a phosphatidyl group from a second CDP-diacylglycerol to PG. It requires a divalent metal cation cofactor.

Reactions among these elements:
1. Dihydroxyacetone phosphate + NADH => Glycerol 3-phosphate + NAD; enzyme: Glycerol-3-phosphate dehydrogenase [NAD(+)], cytoplasmic (GPD1)
2. Isotridecanoyl-CoA + Glycerol 3-phosphate => Coenzyme A + LysoPA(i-13:0/0:0); enzyme: Glycerol-3-phosphate acyltransferase (GPAM)

Proteins:
Glycerol-3-phosphate dehydrogenase [NAD(+)], cytoplasmic (GPD1, P21695); 1-Acyl-sn-glycerol-3-phosphate acyltransferase epsilon (AGPAT5, Q9NUQ2); Phosphatidate cytidylyltransferase 2 (CDS2, O95674); CDP-diacylglycerol--glycerol-3-phosphate 3-phosphatidyltransferase, mitochondrial (PGS1, Q32NB8); Phosphatidylglycerophosphatase and protein-tyrosine phosphatase 1 (PTPMT1, Q8WUK0); Cardiolipin synthase (CRLS1, Q9UJA2); Glycerol-3-phosphate acyltransferase

Genes in the diagram:
GPAM

Metabolites:
CDP-DG(i-18:0/i-20:0); Coenzyme A; Cytidine monophosphate; Cytidine triphosphate; Dihydroxyacetone phosphate; Glycerol 3-phosphate; Hydrogen Ion; Isotridecanoyl-CoA; LysoPA(i-13:0/0:0); NAD; NADH; PG(16:0/16:0); Phosphate; Pyrophosphate; Stearoyl-CoA; Water

References:
PMID 16678169, PMID 21173190, PMID 22409430, PMID 18238778, PMID 16460752, PMID 24549054, PMID 7772607, PMID 14702039, PMID 17974005